Histidine metabolism in Homo sapiens
Subsystem of brain_model (sysbiolux/ISB705MetabolicNetworkModeling), a genome-scale metabolic model of Homo sapiens. It holds 10 reactions and 19 genes.

reaction | equation | compartment | EC | gene rule | PMID
HISD: Histidase | L-Histidine → Ammonia + Urocanic acid | cytosol | 4.3.1.3 | DDC or HDC | -
URCN: Urocanase | H2O + Urocanic acid → 4-Imidazolone-5-propionic acid | cytosol | 4.2.1.49 | UROC1 | -
IZPN: Imidazolonepropionase | H2O + 4-Imidazolone-5-propionic acid → Hydrogen Ion + Formiminoglutamic acid | cytosol | 3.5.2.7 | AMDHD1 | -
GluForTx: Glutamate Formimidoyltransferase | Hydrogen Ion + Tetrahydrofolic acid + Formiminoglutamic acid → L-Glutamic acid + 5-Formiminotetrahydrofolic acid | cytosol | 2.1.2.5, 4.3.1.4 | FTCD or FTCD | -
HISDC: Histidine Decarboxylase | Hydrogen Ion + L-Histidine → CO2 + Histamine | cytosol | 4.1.1.22, 4.1.1.28 | DDC or HDC | -
HISTASE: Histaminase | H2O + Oxygen + Histamine → Hydrogen peroxide + Ammonia + Imidazole-4-acetaldehyde | cytosol | 1.4.3.22, 1.4.3.6 | AOC1 or AOC2 or AOC2 | -
IMACTD: Imidazole Acetaldeyde Dehydrogenase | NAD + H2O + Imidazole-4-acetaldehyde → 2 Hydrogen Ion + NADH + Imidazoleacetic acid | cytosol | 1.2.1.3 | ALDH1A1 or ALDH1A2 or ALDH3A2 or ALDH1A2 or ALDH9A1 or ALDH7A1 or ALDH1A2 | -
SAMHISTA: S-Adenosyl-L-Methionine:Histamine N-Tele-Methyltransferase | S-Adenosylmethionine + Histamine → Hydrogen Ion + S-Adenosylhomocysteine + 1-Methylhistamine | cytosol | 2.1.1.8 | HNMT | -
MHISOR: N-Methylhistamine:Oxygen Oxidoreductase (Deaminating) | H2O + Oxygen + 1-Methylhistamine → Hydrogen peroxide + Ammonia + Methylimidazole acetaldehyde | cytosol | - | AOC1 or AOC2 or AOC3 or AOC2 | -
MACOXO: 3-Methylimidazole Acetaldehyde:NAD+ Oxidoreductase | NAD + H2O + Methylimidazole acetaldehyde → 2 Hydrogen Ion + NADH + Methylimidazoleacetic acid | cytosol | - | ALDH3A1 or ALDH3B1 or MAOB or ALDH3B2 or ALDH1A3 | -

Genes: FTCD, DDC, HDC, AOC1, AOC2, ALDH3A1, ALDH3B1, MAOB, ALDH3B2, ALDH1A3, AOC3, HNMT, ALDH1A1, ALDH1A2, ALDH3A2, ALDH9A1, ALDH7A1, AMDHD1, UROC1